# Cardiolipin Biosynthesis CL(i-12:0/a-25:0/i-19:0/i-18:0)[rac] (SMP0372099)

Organism: Homo sapiens
Category: Metabolite Pathway / Metabolic

## Description
Cardiolipin (CL) is an important component of the inner mitochondrial membrane where it constitutes about 20% of the total lipid composition. It is essential for the optimal function of numerous enzymes that are involved in mitochondrial energy metabolism (Wikipedia). Cardiolipin biosynthesis occurs mainly in the mitochondria, but there also exists an alternative synthesis route for CDP-diacylglycerol that takes place in the endoplasmic reticulum. This second route may supplement this pathway. All membrane-localized enzymes are coloured dark green in the image. First, dihydroxyacetone phosphate (or glycerone phosphate) from glycolysis is used by the cytosolic enzyme glycerol-3-phosphate dehydrogenase [NAD(+)] to synthesize sn-glycerol 3-phosphate. Second, the mitochondrial outer membrane enzyme glycerol-3-phosphate acyltransferase esterifies an acyl-group to the sn-1 position of sn-glycerol 3-phosphate to form 1-acyl-sn-glycerol 3-phosphate (lysophosphatidic acid or LPA). Third, the enzyme 1-acyl-sn-glycerol-3-phosphate acyltransferase converts LPA into phosphatidic acid (PA or 1,2-diacyl-sn-glycerol 3-phosphate) by esterifying an acyl-group to the sn-2 position of the glycerol backbone. PA is then transferred to the inner mitochondrial membrane to continue cardiolipin synthesis. Fourth, magnesium-dependent phosphatidate cytidylyltransferase catalyzes the conversion of PA into CDP-diacylglycerol. Fifth, CDP-diacylglycerol--glycerol-3-phosphate 3-phosphatidyltransferase synthesizes phosphatidylglycerophosphate (PGP). Sixth, phosphatidylglycerophosphatase and protein-tyrosine phosphatase dephosphorylates PGP to form phosphatidylglycerol (PG). Last, cardiolipin synthase catalyzes the synthesis of cardiolipin by transferring a phosphatidyl group from a second CDP-diacylglycerol to PG. It requires a divalent metal cation cofactor.

## Reactions among these elements
1. Dihydroxyacetone phosphate + NADH => Glycerol 3-phosphate + NAD; catalyst: Glycerol-3-phosphate dehydrogenase [NAD(+)], cytoplasmic (GPD1)
2. Isododecanoyl-CoA + Glycerol 3-phosphate => Coenzyme A + LysoPA(i-12:0/0:0); catalyst: Glycerol-3-phosphate acyltransferase (GPAM)
3. LysoPA(i-12:0/0:0) + Anteisopentacosanoyl-CoA => PA(i-12:0/a-25:0) + Coenzyme A; catalyst: 1-Acyl-sn-glycerol-3-phosphate acyltransferase epsilon (AGPAT5)
4. Cytidine triphosphate + PA(i-12:0/a-25:0) => Pyrophosphate + CDP-DG(i-12:0/a-25:0); catalyst: Phosphatidate cytidylyltransferase 2 (CDS2)
5. CDP-DG(i-12:0/a-25:0) + Glycerol 3-phosphate => PGP(i-12:0/a-25:0) + Cytidine monophosphate; catalyst: CDP-diacylglycerol--glycerol-3-phosphate 3-phosphatidyltransferase, mitochondrial (PGS1)

## Proteins
Glycerol-3-phosphate dehydrogenase [NAD(+)], cytoplasmic (GPD1, P21695); 1-Acyl-sn-glycerol-3-phosphate acyltransferase epsilon (AGPAT5, Q9NUQ2); Phosphatidate cytidylyltransferase 2 (CDS2, O95674); CDP-diacylglycerol--glycerol-3-phosphate 3-phosphatidyltransferase, mitochondrial (PGS1, Q32NB8); Phosphatidylglycerophosphatase and protein-tyrosine phosphatase 1 (PTPMT1, Q8WUK0); Cardiolipin synthase (CRLS1, Q9UJA2); Glycerol-3-phosphate acyltransferase

## Genes in the diagram
GPAM

## Metabolites
Anteisopentacosanoyl-CoA; CDP-DG(i-12:0/a-25:0); CDP-DG(i-19:0/i-18:0); Coenzyme A; Cytidine monophosphate; Cytidine triphosphate; Dihydroxyacetone phosphate; Glycerol 3-phosphate; Hydrogen Ion; Isododecanoyl-CoA; LysoPA(i-12:0/0:0); NAD; NADH; PA(i-12:0/a-25:0); PG(16:0/16:0); PGP(i-12:0/a-25:0); Phosphate; Pyrophosphate; Water

## References
PMID 16678169, PMID 21173190, PMID 22409430, PMID 18238778, PMID 16460752, PMID 24549054, PMID 7772607, PMID 14702039, PMID 17974005